HS_578T (SysBioChalmers/EnzymeConstrained_humanModels): Vitamin D metabolism
Organism: Homo sapiens
18 reactions and 4 genes.

1. HMR 2114 (HMR_2114)
   provitamin D3 => vitamin D3  (cytosol)

2. HMR_2117, EC 1.14.13.-
   H+ + NADPH + O2 + vitamin D3 => calcidiol + H2O + NADP+  (mitochondria)
   Genes: CYP27A1
   Evidence: PMID 7937829

3. HMR_2130, EC 1.14.13.-
   23s,25-dihydroxyvitamin D3 + H2O + NADP+ <=> calcidiol + H+ + NADPH + O2  (mitochondria)
   Genes: COQ6 or CYP4V2
   Evidence: PMID 11012668

4. HMR_2138, EC 1.14.13.126
   calcidiol + H+ + NADPH + O2 => (24R)-24,25-dihydroxycalciol + H2O + NADP+  (mitochondria)
   Genes: CYP24A1
   Evidence: PMID 12466393, 12485911

5. HMR_2140, EC 1.14.13.126
   (24R)-24,25-dihydroxycalciol + H+ + NADH + O2 => calcitetrol + H2O + NAD+  (mitochondria)
   Genes: CYP24A1

6. HMR_2143, EC 1.14.13.-
   calcitetrol + NADPH + O2 => 24-oxo-1alpha,25-dihydroxyvitamin D3 + H+ + H2O + NADP+  (mitochondria)
   Genes: COQ6 or CYP4V2

7. HMR_2145, EC 1.14.13.-
   24-oxo-1alpha,25-dihydroxyvitamin D3 + H+ + NADPH + O2 => 24-oxo-1alpha,23,25-trihydroxyvitamin D3 + H2O + NADP+  (mitochondria)
   Genes: COQ6 or CYP4V2
   Evidence: PMID 11012668

8. HMR_2129, EC 1.14.13.-
   calcidiol + H+ + NADPH + O2 => 23s,25-dihydroxyvitamin D3 + H2O + NADP+  (cytosol)
   Genes: COQ6 or CYP4V2
   Evidence: PMID 11012668

9. HMR_2131, EC 1.14.13.-
   23s,25-dihydroxyvitamin D3 + H+ + NADH + O2 => 23S,25,26-trihydroxyvitamin D3 + H2O + NAD+  (cytosol)
   Genes: COQ6 or CYP4V2
   Evidence: PMID 11012668

10. HMR_2133, EC 1.14.13.-
   23S,25,26-trihydroxyvitamin D3 + O2 => 25-hydroxyvitamin D3-26,23-lactol + H2O2  (cytosol)
   Genes: COQ6 or CYP4V2
   Evidence: PMID 11012668

11. HMR_2135, EC 1.14.13.-
   25-hydroxyvitamin D3-26,23-lactol + O2 => 25-hydroxyvitamin D3-26,23-lactone + H2O2  (cytosol)
   Genes: COQ6 or CYP4V2
   Evidence: PMID 11012668

12. HMR_2132, EC 1.14.13.-
   23s,25-dihydroxyvitamin D3 + H+ + NADH + O2 => 23S,25,26-trihydroxyvitamin D3 + H2O + NAD+  (mitochondria)
   Genes: COQ6 or CYP4V2
   Evidence: PMID 11012668

13. HMR_2134, EC 1.14.13.-
   23S,25,26-trihydroxyvitamin D3 + O2 => 25-hydroxyvitamin D3-26,23-lactol + H2O2  (mitochondria)
   Genes: COQ6 or CYP4V2
   Evidence: PMID 11012668

14. HMR_2136, EC 1.14.13.-
   25-hydroxyvitamin D3-26,23-lactol + O2 => 25-hydroxyvitamin D3-26,23-lactone + H2O2  (mitochondria)
   Genes: COQ6 or CYP4V2
   Evidence: PMID 11012668

15. HMR_2137, EC 1.14.13.126
   calcidiol + H+ + NADPH + O2 => (24R)-24,25-dihydroxycalciol + H2O + NADP+  (cytosol)
   Genes: CYP24A1
   Evidence: PMID 12466393, 12485911

16. HMR_2139, EC 1.14.13.126
   (24R)-24,25-dihydroxycalciol + H+ + NADH + O2 => calcitetrol + H2O + NAD+  (cytosol)
   Genes: CYP24A1

17. HMR_2142, EC 1.14.13.-
   calcitetrol + NADPH + O2 => 24-oxo-1alpha,25-dihydroxyvitamin D3 + H+ + H2O + NADP+  (cytosol)
   Genes: COQ6 or CYP4V2

18. HMR_2144, EC 1.14.13.-
   24-oxo-1alpha,25-dihydroxyvitamin D3 + H+ + NADPH + O2 => 24-oxo-1alpha,23,25-trihydroxyvitamin D3 + H2O + NADP+  (cytosol)
   Genes: COQ6 or CYP4V2
   Evidence: PMID 11012668